One subsystem of AGORA 1.03 Clostridium spiroforme DSM 1552, a genome-scale metabolic model of Clostridium spiroforme DSM 1552: 4 reactions and 4 genes.

- D-Glucose 1-phosphate + H+ + UTP <=> Diphosphate + UDPglucose in the cytosol. UTP-Glucose-1-Phosphate Uridylyltransferase, encoded by 428126.7.peg.235.
- UDPglucose <=> UDP-D-galactose(2-) in the cytosol. UDPglucose 4-Epimerase (EC 5.1.3.2), encoded by 428126.7.peg.838.
- H2O + Lactose => D-Galactose + D-glucose in the cytosol. b-galactosidase (EC 3.2.1.108, 3.2.1.23), encoded by 428126.7.peg.2269.
- D-Tagatose 1,6-biphosphate <=> Dihydroxyacetone phosphate + Glyceraldehyde 3-phosphate in the cytosol. Tagatose-bisphosphate aldolase (EC 4.1.2.40), encoded by 428126.7.peg.729.

Subsystem: Galactose metabolism